Glutamate metabolism in Escherichia coli BCE034 MS 14
Subsystem of AGORA2 Escherichia coli BCE034 MS 14, a genome-scale metabolic model of Escherichia coli BCE034 MS 14, version 2.01. It holds 13 reactions and 31 genes.

1. D-Glutamate hydro-lyase (cyclizing) (GLUHL)
   D-Glutamate <-> 5-Oxo-D-proline + H2O  (cytosol)
   Genes: ECBCE034MS14_RS09685

2. glutamate racemase (GLUR), EC 5.1.1.3
   D-Glutamate <-> L-glutamate  (cytosol)
   Genes: 1116118.3.4832.peg
   MetaNetX MNXR31606

3. 4-aminobutyrate transaminase (ABTAr), EC 2.6.1.19
   4-Aminobutanoate + 2-Oxoglutarate <-> L-glutamate + Succinic semialdehyde  (cytosol)
   Genes: ECBCE034MS14_RS16720 or ECBCE034MS14_RS29505 or ECBCE034MS14_RS27900
   MetaNetX MNXR30569

4. L-Alanine Transaminase (ALATA_L), EC 2.6.1.2
   2-Oxoglutarate + L-alanine <-> L-glutamate + Pyruvate  (cytosol)
   Genes: 1116118.3.2850.peg
   Rhea 19456; KEGG R00258; MetaNetX MNXR95698

5. ATP:L-glutamate 1-phosphotransferase (G1PT)
   ATP + L-glutamate + H+ <-> ADP + L-Glutamyl 1-phosphate  (cytosol)
   Genes: ECBCE034MS14_RS07735 or WP_000111269.1

6. Glutamine Synthetase (GLNS), EC 6.3.1.2
   ATP + L-glutamate + Ammonium -> ADP + L-glutamine + H+ + phosphate  (cytosol)
   Genes: 1116118.3.4720_18.peg
   Rhea 16172; KEGG R00253; MetaNetX MNXR100024

7. glutaminase (GLUN), EC 1.4.1.13, 1.4.7.1, 3.5.1.2, 3.5.1.38, 4.3.3.6, 6.3.4.2, 6.3.5.2, 6.3.5.4, 6.3.5.5
   L-glutamine + H2O -> L-glutamate + Ammonium  (cytosol)
   Genes: 1116118.3.2033.peg or 1116118.3.746.peg
   Rhea 15892; KEGG R00256; MetaNetX MNXR100030

8. Glutamate Decarboxylase (GLUDC), EC 4.1.1.15
   L-glutamate + H+ -> 4-Aminobutanoate + CO2  (cytosol)
   Genes: (ECBCE034MS14_RS00730 or WP_000607602.1 or WP_001464376.1 or ECBCE034MS14_RS15540 or WP_001464742.1 or ECBCE034MS14_RS04900) or (WP_000671170.1 or WP_001567206.1 or ECBCE034MS14_RS23820 or WP_001295380.1)
   Rhea 17788; KEGG R00261; MetaNetX MNXR95942

9. glutamate dehydrogenase (NADP) (GLUDy), EC 1.4.1.4
   L-glutamate + H2O + NADP+ <-> 2-Oxoglutarate + H+ + NADPH + Ammonium  (cytosol)
   Genes: 1116118.3.2344_8.peg
   MetaNetX MNXR82980

10. L-Glutamate:NADP+ oxidoreductase (transaminating) (GLUOX), EC 1.4.1.13
   2 L-glutamate + NADP+ <-> 2-Oxoglutarate + L-glutamine + H+ + NADPH  (cytosol)
   Genes: (ECBCE034MS14_RS09630 or ECBCE034MS14_RS06200) and ECBCE034MS14_RS06205
   MetaNetX MNXR31609

11. glutamate synthase (NADH2) (GLUSx), EC 1.4.1.13
   2-Oxoglutarate + L-glutamine + H+ + NADH -> 2 L-glutamate + NAD+  (cytosol)
   Genes: 1116118.3.3016_2.peg or 1116118.3.3278_2.peg or 1116118.3.3660_2.peg or 1116118.3.4031_1.peg or 1116118.3.4032_2.peg
   MetaNetX MNXR31608

12. 1-pyrroline-5-carboxylate dehydrogenase (P5CD), EC 1.5.1.12
   1-Pyrroline-5-carboxylate + 2 H2O + NAD+ -> L-glutamate + H+ + NADH  (cytosol)
   Genes: ECBCE034MS14_RS18375
   MetaNetX MNXR69619

13. 1-pyrroline-5-carboxylate dehydrogenase (PUTA3), EC 1.5.1.12
   L-Glutamate 5-semialdehyde + H2O + NAD+ -> L-glutamate + 2 H+ + NADH  (cytosol)
   Genes: ECBCE034MS14_RS18375
   MetaNetX MNXR32297

Genes: ECBCE034MS14_RS16720, ECBCE034MS14_RS29505, ECBCE034MS14_RS27900, 1116118.3.2850.peg, ECBCE034MS14_RS07735, WP_000111269.1, 1116118.3.4720_18.peg, ECBCE034MS14_RS00730, WP_000607602.1, WP_001464376.1, ECBCE034MS14_RS15540, WP_001464742.1, ECBCE034MS14_RS04900, WP_000671170.1, WP_001567206.1, ECBCE034MS14_RS23820, WP_001295380.1, 1116118.3.2344_8.peg, ECBCE034MS14_RS09685, 1116118.3.2033.peg, 1116118.3.746.peg, ECBCE034MS14_RS09630, ECBCE034MS14_RS06200, ECBCE034MS14_RS06205, 1116118.3.4832.peg, 1116118.3.3016_2.peg, 1116118.3.3278_2.peg, 1116118.3.3660_2.peg, 1116118.3.4031_1.peg, 1116118.3.4032_2.peg, ECBCE034MS14_RS18375